One subsystem of AGORA2 Klebsiella oxytoca E718, a genome-scale metabolic model of Klebsiella oxytoca E718, version 2.01: 15 reactions and 15 genes.
Reactions are grouped by the subsystem they have in other AGORA2 strains.

1. D-Fructose 1-Phosphate D-Glyceraldehyde-3-Phosphate-Lyase, EC 4.1.2.13
   D-Fructose 1-phosphate <-> Dihydroxyacetone phosphate + D-Glyceraldehyde  (cytoplasm)
   Genes: A225_RS24220

2. L-fuculose 1-phosphate aldolase, EC 4.1.2.17
   L-Fuculose 1-phosphate <-> Dihydroxyacetone phosphate + (S)-lactaldehyde  (cytoplasm)
   Genes: A225_RS23065

3. Rhamnulose-1-phosphate aldolase, EC 4.1.2.19
   L-Rhamnulose 1-phosphate <-> Dihydroxyacetone phosphate + (S)-lactaldehyde  (cytoplasm)
   Genes: A225_RS00365

4. L-fucose isomerase, EC 5.3.1.25
   L-fucose <-> L-fuculose  (cytoplasm)
   Genes: A225_RS23075

5. L-fuculokinase, EC 2.7.1.51
   ATP + L-fuculose -> ADP + L-Fuculose 1-phosphate + proton  (cytoplasm)
   Genes: A225_RS23080

6. mannitol-1-phosphate 5-dehydrogenase, EC 1.1.1.17
   D-Mannitol 1-phosphate + Nicotinamide adenine dinucleotide <-> D-Fructose 6-phosphate + proton + Nicotinamide adenine dinucleotide - reduced  (cytoplasm)
   Genes: A225_RS27385

7. Mannose-6-Phosphate Isomerase, EC 5.3.1.8
   D-Mannose 6-phosphate <-> D-Fructose 6-phosphate  (cytoplasm)
   Genes: A225_RS16005

8. sorbitol-6-phosphate dehydrogenase, EC 1.1.1.140
   Nicotinamide adenine dinucleotide + D-Sorbitol 6-phosphate <-> D-Fructose 6-phosphate + proton + Nicotinamide adenine dinucleotide - reduced  (cytoplasm)
   Genes: A225_RS01395 or A225_RS22365

9. Alpha-galactosidase (EC 3.2.1.22)
   Water + mannotriose (beta-1,4) <-> D-Galactose + Melibiose  (cytoplasm)
   Genes: A225_RS00225 or A225_RS10515

10. L-rhamnose isomerase, EC 5.3.1.14
   L-Rhamnose <-> L-Rhamnulose  (cytoplasm)
   Genes: A225_RS00370

11. rhamnulokinase, EC 2.7.1.5
   ATP + L-Rhamnulose -> ADP + proton + L-Rhamnulose 1-phosphate  (cytoplasm)
   Genes: A225_RS00375

12. D-Sorbitol Dehydrogenase (D-Fructose Producing), EC 1.1.1.14, 1.1.1.15
   Nicotinamide adenine dinucleotide + D-glucitol -> D-Fructose + proton + Nicotinamide adenine dinucleotide - reduced  (cytoplasm)

13. Hexokinase (D-Fructose:ATP), EC 2.7.1.1, 2.7.1.4
   ATP + D-Fructose -> ADP + D-Fructose 6-phosphate + proton  (cytoplasm)

14. xylose isomerase, EC 5.3.1.5
   D-glucose <-> D-Fructose  (cytoplasm)
   Genes: A225_RS27250

15. L-sorbose 1-phosphate reductase, EC 1.1.1.-
   Nicotinamide adenine dinucleotide phosphate - reduced + L-Sorbose 1-phosphate <-> Nicotinamide adenine dinucleotide phosphate + D-Sorbitol 6-phosphate  (cytoplasm)
   Genes: A225_RS01370

Genes: A225_RS24220, A225_RS23075, A225_RS23080, A225_RS23065, A225_RS27385, A225_RS16005, A225_RS00225, A225_RS10515, A225_RS00370, A225_RS00375, A225_RS00365, A225_RS01395, A225_RS22365, A225_RS01370, A225_RS27250

Subsystem: Fructose and mannose metabolism